A KEGG organism pathway
Organism: Pollutimonas thiosulfatoxidans (Prokaryotes > Bacteria > Betaproteobacteria > Pollutimonas)
Projected from a reference pathway through KEGG orthologs, so not all of it need apply to this organism.
Only part of this genome's gene assignments is listed here.

Reactions
Nitrite => Nitric oxide. Nitric oxide + H2O + Ferricytochrome c <=> Nitrite + Ferrocytochrome c + H+ (R00783, EC 1.7.2.1). Catalysed by nitrite reductase (NO-forming): nirK (CKA81_07325), nirK (CKA81_15375).
Nitrite => Nitric oxide. Nitric oxide + H2O + Oxidized azurin <=> Nitrite + Reduced azurin + H+ (R00785, EC 1.7.2.1). Catalysed by nitrite reductase (NO-forming): nirK.

This pathway is Nitrogen cycle - Pollutimonas thiosulfatoxidans.
KEGG pathway pus01310
Class: Pathway map
